One subsystem of 2702.482 (emmamglass/bacterialvaginosis_interactions), a genome-scale metabolic model of Gardnerella vaginalis: 4 reactions and 3 genes.
The model file names no subsystems; reactions are grouped by the subsystem or pathway that their identifiers have in BiGG, VMH, KEGG or MetaCyc, so a group may be only a fragment of its pathway.
Identifiers like gva:HMPREF0424_0288 are KEGG genes, often of other species, which seem to stand in for this genome's matching genes.

1. ATP:riboflavin 5'-phosphotransferase, EC 2.7.1.26
   Riboflavin + ATP <-> FMN + ADP  (cytosol)
   Genes: gva:HMPREF0424_0288 or sbr:SY1_23010

2. ATP:FMN adenylyltransferase, EC 2.7.7.2
   ATP + FMN -> FAD + PPi  (cytosol)
   Genes: gva:HMPREF0424_0288 or sbr:SY1_23010

3. 5-amino-6-(5-phosphoribitylamino)uracil phosphatase, EC 3.1.3.-, 3.1.3.104
   5-Amino-6--5-phosphoribitylaminouracil + H2O -> 4--1-D-Ribitylamino-5-aminouracil + Phosphate  (cytosol)
   Genes: lbw:C3V36_08805

4. FAD nucleotidohydrolase, EC 3.6.1.18, 3.6.1.9
   FAD + H2O -> FMN + AMP + 2 H+  (cytosol)

Genes: gva:HMPREF0424_0288, sbr:SY1_23010, lbw:C3V36_08805

Subsystem: Riboflavin metabolism